One subsystem of Burkholderia_xenovorans_LB400_SEED_model (yw595/SEED), a genome-scale metabolic model of Paraburkholderia xenovorans LB400: 7 reactions and 15 genes.

1. Phosphoenolpyruvate:D-erythrose-4-phosphate, EC 4.1.2.15
   H2O + Phosphoenolpyruvate + D-Erythrose4-phosphate => Phosphate + H+ + DAHP  (cytosol)
   Genes: (peg.4892) or (peg.7445) or (peg.8649)

2. 2-Dehydro-3-deoxy-D-arabino-heptonate 7-phosphate phosphate-lyase, EC 4.2.3.4
   DAHP => Phosphate + H+ + 5-Dehydroquinate  (cytosol)
   Genes: peg.663

3. 3-Dehydroquinate hydro-lyase, EC 4.2.1.10
   5-Dehydroquinate => H2O + 3-Dehydroshikimate  (cytosol)
   Genes: (peg.528) or (peg.8571)

4. Shikimate:NADP+ 5-oxidoreductase, EC 1.1.1.282
   NADP + Shikimate <=> NADPH + H+ + 3-Dehydroshikimate  (cytosol)
   Genes: (peg.535) or (peg.8117) or (peg.8572)

5. ATP:shikimate 3-phosphotransferase, EC 2.7.1.71
   ATP + Shikimate <=> ADP + 3-phosphoshikimate  (cytosol)
   Genes: (peg.5724) or (peg.662) or (peg.831) or (peg.862)

6. Phosphoenolpyruvate:3-phosphoshikimate, EC 2.5.1.19
   Phosphoenolpyruvate + 3-phosphoshikimate <=> Phosphate + H+ + 5-O--1-Carboxyvinyl-3-phosphoshikimate  (cytosol)
   Genes: peg.4889

7. 5-O-(1-Carboxyvinyl)-3-phosphoshikimate phosphate-lyase, EC 4.2.3.5
   5-O--1-Carboxyvinyl-3-phosphoshikimate => Phosphate + H+ + Chorismate  (cytosol)
   Genes: peg.5785

Subsystem: Common Pathway For Synthesis of Aromatic Compounds (DAHP synthase to chorismate)